# Phospholipid Biosynthesis CL(14:0/16:0/18:1(9Z)/14:0) (SMP0581654, PW617042)

Organism: Escherichia coli K-12
Category: Metabolite Pathway / Metabolic
Propagated by homology from PW001037

## Summary
Phospholipids are membrane components in E. coli. The major phospholipids of E. coli are phosphatidylethanolamine, phosphatidylglycerol, and cardiolipin. All phospholipids contain sn-glycerol-3-phosphate esterified with fatty acids at the sn-1 and sn-2 positions. The reaction starts from a glycerone phosphate (dihydroxyacetone phosphate) produced in glycolysis. The glycerone phosphate is transformed into an sn-glycerol 3-phosphate (glycerol 3 phosphate) by NADPH-driven glycerol-3-phosphate dehydrogenase. sn-Glycerol 3-phosphate is transformed to a 1-acyl-sn-glycerol 3-phosphate (lysophosphatidic acid). This can be achieved by an sn-glycerol-3-phosphate acyltransferase that interacts either with a long-chain acyl-CoA or with an acyl-[acp]. The 1-acyl-sn-glycerol 3-phosphate is transformed into a 1,2-diacyl-sn-glycerol 3-phosphate (phosphatidic acid) through a 1-acylglycerol-3-phosphate O-acyltransferase. This compound is then converted into a CPD-diacylglycerol through a CTP phosphatidate cytididyltransferase. CPD-diacylglycerol can be transformed either into an L-1-phosphatidylserine or an L-1-phosphatidylglycerol-phosphate through a phosphatidylserine synthase or a phosphatidylglycerophosphate synthase, respectively. The L-1-phosphatidylserine transforms into L-1-phosphatidylethanolamine through a phosphatidylserine decarboxylase. On the other hand, L-1-phosphatidylglycerol-phosphate gets transformed into an L-1-phosphatidyl-glycerol through a phosphatidylglycerophosphatase. These 2 products combine to produce a cardiolipin and an ethanolamine. The L-1 phosphatidyl-glycerol can also interact with cardiolipin synthase resulting in a glycerol and a cardiolipin.

## References
PMID 8041620, PMID 9278503, PMID 16738553, PMID 10074094, PMID 6251087, PMID 6997313, PMID 1557036, PMID 2995358, PMID 2002065, PMID 9205837, PMID 3042771, PMID 7610040, PMID 3003065, PMID 8195097, PMID 9097040, PMID 2846511, PMID 8940025